# Lysine biosynthesis - Candidatus Karelsulcia muelleri GWSS
KEGG pathway smg00300
Organism: Candidatus Karelsulcia muelleri GWSS (Prokaryotes > Bacteria > Bacteroidota > Karelsulcia)
The steps and any description are KEGG's general ones. This genome's genes are matched to them by orthology.
Class: Metabolism > Amino acid metabolism

Lysine biosynthesis, succinyl-DAP pathway, aspartate => lysine (module M00016, partly present):
1. L-Aspartate => 4-Phospho-L-aspartate. ATP + L-Aspartate <=> ADP + 4-Phospho-L-aspartate (R00480, EC 2.7.2.4). Catalysed by aspartate kinase: lysC (SMGWSS_038); bifunctional aspartokinase / homoserine dehydrogenase 1: thrA (SMGWSS_141).
2. 4-Phospho-L-aspartate => L-Aspartate 4-semialdehyde. L-Aspartate 4-semialdehyde + Orthophosphate + NADP+ <=> 4-Phospho-L-aspartate + NADPH + H+ (R02291, EC 1.2.1.11). Catalysed by aspartate-semialdehyde dehydrogenase: asd (SMGWSS_202).
3. L-Aspartate 4-semialdehyde => (2S,4S)-4-Hydroxy-2,3,4,5-tetrahydrodipicolinate. L-Aspartate 4-semialdehyde + Pyruvate <=> (2S,4S)-4-Hydroxy-2,3,4,5-tetrahydrodipicolinate + H2O (R10147, EC 4.3.3.7). Catalysed by 4-hydroxy-tetrahydrodipicolinate synthase: dapA (SMGWSS_174).
4. (2S,4S)-4-Hydroxy-2,3,4,5-tetrahydrodipicolinate => 2,3,4,5-Tetrahydrodipicolinate. 2,3,4,5-Tetrahydrodipicolinate + NAD+ + H2O <=> (2S,4S)-4-Hydroxy-2,3,4,5-tetrahydrodipicolinate + NADH + H+ (R04198, EC 1.17.1.8). Catalysed by 4-hydroxy-tetrahydrodipicolinate reductase: dapB (SMGWSS_177). Alternatively: 2,3,4,5-Tetrahydrodipicolinate + NADP+ + H2O <=> (2S,4S)-4-Hydroxy-2,3,4,5-tetrahydrodipicolinate + NADPH + H+ (R04199, EC 1.17.1.8). Catalysed by 4-hydroxy-tetrahydrodipicolinate reductase: dapB.
5. 2,3,4,5-Tetrahydrodipicolinate => N-Succinyl-2-L-amino-6-oxoheptanedioate. Succinyl-CoA + 2,3,4,5-Tetrahydrodipicolinate + H2O <=> CoA + N-Succinyl-2-L-amino-6-oxoheptanedioate (R04365, EC 2.3.1.117). Catalysed by 2,3,4,5-tetrahydropyridine-2,6-dicarboxylate N-succinyltransferase: dapD (SMGWSS_097).
6. N-Succinyl-2-L-amino-6-oxoheptanedioate <=> N-Succinyl-LL-2,6-diaminoheptanedioate. N-Succinyl-LL-2,6-diaminoheptanedioate + 2-Oxoglutarate <=> N-Succinyl-2-L-amino-6-oxoheptanedioate + L-Glutamate (R04475, EC 2.6.1.17). Catalysed by acetylornithine/N-succinyldiaminopimelate aminotransferase: argD (SMGWSS_111).
7. N-Succinyl-LL-2,6-diaminoheptanedioate => LL-2,6-Diaminoheptanedioate. Reaction R02734. No gene is listed for this step.
8. LL-2,6-Diaminoheptanedioate <=> meso-2,6-Diaminoheptanedioate (R02735, EC 5.1.1.7). Catalysed by diaminopimelate epimerase: dapF (SMGWSS_247).
9. meso-2,6-Diaminoheptanedioate => L-Lysine. meso-2,6-Diaminoheptanedioate <=> L-Lysine + CO2 (R00451, EC 4.1.1.20). Catalysed by diaminopimelate decarboxylase: lysA (SMGWSS_130).

Further reactions:
- L-Homoserine <=> L-Aspartate 4-semialdehyde. L-Homoserine + NAD+ <=> L-Aspartate 4-semialdehyde + NADH + H+ (R01773, EC 1.1.1.3). Catalysed by bifunctional aspartokinase / homoserine dehydrogenase 1: thrA.
- L-Homoserine <=> L-Aspartate 4-semialdehyde. L-Homoserine + NADP+ <=> L-Aspartate 4-semialdehyde + NADPH + H+ (R01775, EC 1.1.1.3). Catalysed by bifunctional aspartokinase / homoserine dehydrogenase 1: thrA.
